Exchange and demand reactions in Arabidopsis thaliana
Subsystem of Arnold2014_fum2_Cntl_Loopless_Cyclic (HAHerrmann/FluxSamplingCol0Fum2), a genome-scale metabolic model of Arabidopsis thaliana. It holds 3 reactions.

Boundary reactions, cytosol, leaves the system: Malate.

Boundary reactions, cytosol, closed by default: Fumarate.

Boundary reactions, chloroplast, leaves the system: Starch, X+1 glucose units.